Vitamin B6 metabolism in Streptococcus agalactiae GB00557
Subsystem of AGORA2 Streptococcus agalactiae GB00557, a genome-scale metabolic model of Streptococcus agalactiae GB00557, version 2.01. It holds 7 reactions and 8 genes.

1. Erythronate 4-phosphate (4per) dehydrogenase (PERD), EC 1.1.1.290
   4-Phospho-D-erythronate + NAD+ <-> H+ + NADH + 2-Oxo-3-hydroxy-4-phosphobutanoate  (cytosol)
   Genes: 1154920.3.517_4.peg or 1154920.3.518_4.peg
   MetaNetX MNXR4160

2. O-Phospho-4-hydroxy-L-threonine:2-oxoglutarate aminotransferase (OHPBAT), EC 2.6.1.52
   L-glutamate + 2-Oxo-3-hydroxy-4-phosphobutanoate <-> 2-Oxoglutarate + O-Phospho-4-hydroxy-L-threonine  (cytosol)
   Genes: 1154920.3.520.peg
   MetaNetX MNXR32039

3. 4-Hydroxy-L-threonine synthase (4HTHRS), EC 4.2.3.1
   H2O + O-Phospho-4-hydroxy-L-threonine -> 4-Hydroxy-L-threonine + phosphate  (cytosol)
   Genes: WP_001029129.1 or SAG0329_RS114700
   MetaNetX MNXR239

4. Pyridoxine biosynthesis glutamine amidotransferase (PLPS), EC 2.4.2.-
   Glyceraldehyde 3-phosphate + L-glutamine + D-ribulose 5-phosphate(2-) -> L-glutamate + 3 H2O + H+ + phosphate + Pyridoxal 5-phosphate  (cytosol)
   MetaNetX MNXR79873

5. Pyridoxamine Kinase (PYDAMK), EC 2.7.1.35
   ATP + Pyridoxamine -> ADP + H+ + Pyridoxamine 5-phosphate  (cytosol)
   Genes: SAG0329_RS119585 or WP_001220331.1
   Rhea 25107; KEGG R02493; MetaNetX MNXR103357

6. Pyridoxal Kinase (PYDXK), EC 2.7.1.35
   ATP + Pyridoxal -> ADP + H+ + Pyridoxal 5-phosphate  (cytosol)
   Genes: 1154920.3.625_12.peg
   Rhea 10227; KEGG R00174; MetaNetX MNXR103361

7. Pyridoxine Kinase (PYDXNK), EC 2.7.1.35
   ATP + Pyridoxine -> ADP + H+ + Pyridoxine 5-phosphate  (cytosol)
   Genes: SAG0329_RS119585 or WP_001220331.1
   Rhea 25111; KEGG R01909; MetaNetX MNXR103362